One subsystem of Path2Models BMID000000142278, a genome-scale metabolic model of Amphibacillus xylanus (strain ATCC 51415 / DSM 6626 / JCM 7361 / LMG 17667 / NBRC 15112 / Ep01): 7 reactions and 6 genes.
The model assigns no subsystems; reactions are grouped by the KEGG pathway of their KEGG reaction, so a group may be only a fragment of its pathway. Arrows are two-way because the pipeline did not curate directions.

1. Hydrogen selenide:NADP+ oxidoreductase, EC 1.8.1.2, 1.8.1.9
   2 H(+) + 3 H2O + 3 NADP(+) + hydrogen selenide <-> 5 H(+) + selenous acid + 3 NADPH  (intracellular)
   Genes: AXY_06900 or AXY_08450
   KEGG R03596

2. Selenomethionine:tRNAMet ligase (AMP-forming), EC 6.1.1.10
   diphosphate(3-) + AMP + Sem-tRNA(Met) <-> L-selenomethionine + ATP + tRNA(Met)  (intracellular)
   Genes: AXY_00400
   KEGG R04773

3. 5-methyltetrahydropteroyltri-L-glutamate:L-selenohomocysteine Se-methyltransferase, EC 2.1.1.13, 2.1.1.14
   5 H(+) + L-selenomethionine + tetrahydropteroyltri-L-glutamate(4-) <-> 5 H(+) + selenohomocysteine + 5-methyltetrahydropteroyltri-L-glutamate(4-)  (intracellular)
   Genes: AXY_08310
   KEGG R09365

4. Selenocystathionine L-homocysteine-lyase (deaminating), EC 4.4.1.8
   2 H(+) + NH4(+) + pyruvate + selenohomocysteine <-> 2 H(+) + L-selenocystathionine + H2O  (intracellular)
   Genes: AXY_08520
   KEGG R04941

5. L-selenocysteine selenide-lyase (L-alanine-forming), EC 4.4.1.16
   H(+) + L-alanine zwitterion + an oxidized electron acceptor + hydrogen selenide <-> AH2 + L-selenocysteine zwitterion  (intracellular)
   Genes: AXY_08120
   KEGG R03599

6. Se-methyl-L-selenocysteine methaneselenol-lyase (deaminating; pyruvate-forming), EC 4.4.1.16
   H2O + Se-methyl-L-selenocysteine zwitterion <-> NH4(+) + pyruvate + methylselenol  (intracellular)
   Genes: AXY_08120
   KEGG R09366

7. methaneselenol:NADP+ oxidoreductase, EC 1.8.1.9
   2 H2O + 2 NADP(+) + methylselenol <-> 2 H(+) + Methylselenic acid + 2 NADPH  (intracellular)
   Genes: AXY_06900 or AXY_08450
   KEGG R09372

Genes: AXY_06900, AXY_08450, AXY_00400, AXY_08120, AXY_08520, AXY_08310

Subsystem: Selenocompound metabolism